One subsystem of model_bp1 (SystemsBioinformatics/pub-data), a genome-scale metabolic model of an organism or community that the file does not name: 8 reactions and 6 genes.

- D-Glucuronolactone + NAD+ + 2 H2O <-> D-Glucarate + H+ + NADH in the C 00001. R02957 (D-Glucuronolactone+NAD++2H2O<=>D-Glucarate+NADH+H+), encoded by BP2157 or BP0360.
- 2 NAD+ + H2O + UDP-glucose <-> UDP-glucuronate + 2 H+ + 2 NADH in the C 00001. R00286 (UDP-glucose+H2O+2NAD+<=>UDP-glucuronate+2NADH+2H+), encoded by BP3728 or BP1629 or BP3150.
- 5-Dehydro-4-deoxy-D-glucarate <-> Pyruvate + 2-Hydroxy-3-oxopropanoate in the C 00001. R02754 (5-Dehydro-4-deoxy-D-glucarate<=>Pyruvate+2-Hydroxy-3-oxopropanoate), encoded by BP2774.
- Pyruvate + 2-Hydroxy-3-oxopropanoate <-> 2-Dehydro-3-deoxy-D-glucarate in the C 00001. R03277 (2-Hydroxy-3-oxopropanoate+Pyruvate<=>2-Dehydro-3-deoxy-D-glucarate), encoded by BP2774.
- NADP+ + H2O + 2,5-Dioxopentanoate <-> NADPH + H+ + 2-Oxoglutarate in the C 00001. R00264 (2,5-Dioxopentanoate+NADP++H2O<=>2-Oxoglutarate+NADPH+H+), encoded by BP2157 or BP0360.
- 2 Monodehydroascorbate <-> Dehydroascorbate + Ascorbate in the C 00001. R03186 (2Monodehydroascorbate<=>Dehydroascorbate+Ascorbate), no gene assigned.
- Ascorbate + 2 Ferricytochrome c <-> 2 Ferrocytochrome c + Dehydroascorbate + 2 H+ in the C 00001. R07679 (Ascorbate+2Ferricytochromec<=>Dehydroascorbate+2Ferrocytochromec+2H+), no gene assigned.
- Ascorbate <-> L-xylo-Hexulonolactone in the C 00001. R00647 (Ascorbate<=>L-xylo-Hexulonolactone), no gene assigned.

Subsystem: Ascorbate and aldarate metabolism